Transport, extracellular in Bifidobacterium breve MCC 1128
Subsystem of AGORA2 Bifidobacterium breve MCC 1128, a genome-scale metabolic model of Bifidobacterium breve MCC 1128, version 2.01. It holds 146 reactions and 78 genes.

reaction | equation | compartment | EC | gene rule | PMID
12PPDt: S-Propane-1,2-diol facilitated transport | (S)-propane-1,2-diol [extracellular space] ⇌ (S)-propane-1,2-diol [cytosol] | several | - | - | -
4ABZt2: 4-aminobenzoic acid transport via proton symport | 4-Aminobenzoate [extracellular space] + H+ [extracellular space] → 4-Aminobenzoate [cytosol] + H+ [cytosol] | several | - | - | -
ACALDt: Acetaldehyde Reversible Transport | Acetaldehyde [extracellular space] ⇌ Acetaldehyde [cytosol] | several | - | - | -
ACGApts: N-Acetyl-D-glucosamine transport via PEP:Pyr PTS | N-acetyl-D-glucosamine [extracellular space] + Phosphoenolpyruvate [cytosol] → N-acetyl-D-glucosamine 6-phosphate(2-) [cytosol] + Pyruvate [cytosol] | several | 2.7.1.69 | unknown gene and (BBM1128_RS05030 or BBM1128_RS00260) and BBM1128_RS08935 and (BBM1128_RS05030 or BBM1128_RS00260) | -
ACtr: acetate transporter | Acetate [extracellular space] ⇌ Acetate [cytosol] | several | - | - | -
ADEt2: adenine transport in via proton symport | Adenine [extracellular space] + H+ [extracellular space] → Adenine [cytosol] + H+ [cytosol] | several | - | - | -
ALAASPabc: L-alanyl-L-aspartate transport via ABC system | L-alanyl-L-aspartate [extracellular space] + ATP [cytosol] + H2O [cytosol] → ADP [cytosol] + L-alanyl-L-aspartate [cytosol] + H+ [cytosol] + phosphate [cytosol] | several | - | (BBM1128_RS10685 or BBM1128_RS09015) or BBM1128_RS10210 or (BBM1128_RS03290 or BBM1128_RS02780 or BBM1128_RS10470 or BBM1128_RS02245) or BBM1128_RS10220 | -
ALAGLNabc: L-alanyl-L-glutamine transport via ABC system | L-alanyl-L-glutamine [extracellular space] + ATP [cytosol] + H2O [cytosol] → ADP [cytosol] + L-alanyl-L-glutamine [cytosol] + H+ [cytosol] + phosphate [cytosol] | several | - | (BBM1128_RS09015 or BBM1128_RS10685) or BBM1128_RS10210 or (BBM1128_RS02245 or BBM1128_RS02780 or BBM1128_RS10470 or BBM1128_RS03290) or BBM1128_RS10220 | -
ALAGLUabc: L-alanyl-L-glutamate transport via ABC system | L-alanyl-L-glutamate [extracellular space] + ATP [cytosol] + H2O [cytosol] → ADP [cytosol] + L-alanyl-L-glutamate [cytosol] + H+ [cytosol] + phosphate [cytosol] | several | - | (BBM1128_RS10685 or BBM1128_RS09015) or BBM1128_RS10210 or (BBM1128_RS02245 or BBM1128_RS02780 or BBM1128_RS10470 or BBM1128_RS03290) or BBM1128_RS10220 | -
ALAGLYabc: L-alanylglycine transport via ABC system | L-alanylglycine [extracellular space] + ATP [cytosol] + H2O [cytosol] → ADP [cytosol] + L-alanylglycine [cytosol] + H+ [cytosol] + phosphate [cytosol] | several | - | (BBM1128_RS10685 or BBM1128_RS09015) or BBM1128_RS10210 or (BBM1128_RS02245 or BBM1128_RS02780 or BBM1128_RS10470 or BBM1128_RS03290) or BBM1128_RS10220 | -
ALAHISabc: L-alanyl-L-histidine transport via ABC system | L-alanyl-L-histidine [extracellular space] + ATP [cytosol] + H2O [cytosol] → ADP [cytosol] + L-alanyl-L-histidine [cytosol] + H+ [cytosol] + phosphate [cytosol] | several | - | (BBM1128_RS09015 or BBM1128_RS10685) or BBM1128_RS10210 or (BBM1128_RS02780 or BBM1128_RS10470 or BBM1128_RS02245 or BBM1128_RS03290) or BBM1128_RS10220 | -
ALALEUabc: L-alanyl-L-leucine transport via ABC system | L-alanyl-L-leucine [extracellular space] + ATP [cytosol] + H2O [cytosol] → ADP [cytosol] + L-alanyl-L-leucine [cytosol] + H+ [cytosol] + phosphate [cytosol] | several | - | (BBM1128_RS09015 or BBM1128_RS10685) or BBM1128_RS10210 or (BBM1128_RS03290 or BBM1128_RS02245 or BBM1128_RS10470 or BBM1128_RS02780) or BBM1128_RS10220 | -
ALATHRabc: L-alanyl-L-threonine transport via ABC system | L-alanyl-L-threonine [extracellular space] + ATP [cytosol] + H2O [cytosol] → ADP [cytosol] + L-alanyl-L-threonine [cytosol] + H+ [cytosol] + phosphate [cytosol] | several | - | (BBM1128_RS10685 or BBM1128_RS09015) or BBM1128_RS10210 or (BBM1128_RS02780 or BBM1128_RS10470 or BBM1128_RS02245 or BBM1128_RS03290) or BBM1128_RS10220 | -
ALAt2r: L-Alanine Reversible Transport via Proton Symport | L-alanine [extracellular space] + H+ [extracellular space] ⇌ L-alanine [cytosol] + H+ [cytosol] | several | - | - | -
ARBTpts: arbutin transport via PEP:Pyr PTS | Arbutin [extracellular space] + Phosphoenolpyruvate [cytosol] → Arbutin 6-phosphate [cytosol] + Pyruvate [cytosol] | several | - | BBM1128_RS08935 and BBM1128_RS04130 and BBM1128_RS04130 and BBM1128_RS04130 and unknown gene | -
ARBabc: L-arabinose transport via ABC system | L-arabinose [extracellular space] + ATP [cytosol] + H2O [cytosol] → ADP [cytosol] + L-arabinose [cytosol] + H+ [cytosol] + phosphate [cytosol] | several | 3.6.3.17 | BBM1128_RS00185 and (BBM1128_RS00650 or BBM1128_RS10395 or BBM1128_RS09685 or BBM1128_RS00630 or BBM1128_RS00195 or BBM1128_RS09675) and (BBM1128_RS00190 or BBM1128_RS09705) | -
ARBt2r: L-arabinose transport via proton symport | L-arabinose [extracellular space] + H+ [extracellular space] ⇌ L-arabinose [cytosol] + H+ [cytosol] | several | - | BBM1128_RS10030 | -
ARGt2: L arginine transport in via proton symport | L-arginine [extracellular space] + H+ [extracellular space] → L-arginine [cytosol] + H+ [cytosol] | several | - | BBM1128_RS07400 or BBM1128_RS07220 | -
ASPt2r: L-aspartate reversible transport via proton symport | L-aspartate [extracellular space] + H+ [extracellular space] ⇌ L-aspartate [cytosol] + H+ [cytosol] | several | - | - | -
BIACt1: Bile acid transport, cholate | Cholate [extracellular space] + H+ [extracellular space] ⇌ Cholate [cytosol] + H+ [cytosol] | several | - | - | -
BIACt2: Bile acid transport, chenodeoxycholate | chenodeoxycholate [extracellular space] + H+ [extracellular space] ⇌ chenodeoxycholate [cytosol] + H+ [cytosol] | several | - | - | -
BTNabc: Biotin transport via ABC system | ATP [cytosol] + Biotin [extracellular space] + H2O [cytosol] → ADP [cytosol] + Biotin [cytosol] + H+ [cytosol] + phosphate [cytosol] | several | - | BBM1128_RS04870 | -
CAt4i: Calcium transport via proton antiport, irreversible | calcium(2+) [extracellular space] + H+ [cytosol] → calcium(2+) [cytosol] + H+ [extracellular space] | several | - | - | -
CBl1te: Cobalamin secretion | Cob(I)alamin [cytosol] → Cob(I)alamin [extracellular space] | several | - | - | -
CD2abc1: cadmium transport out via ABC system | ATP [cytosol] + Cadmium [cytosol] + H2O [cytosol] → ADP [cytosol] + Cadmium [extracellular space] + H+ [cytosol] + phosphate [cytosol] | several | 3.6.3.3, 3.6.3.46 | BBM1128_RS02910 | -
CD2t6r: cadmium transport out via antiport, reversible | Cadmium [cytosol] + H+ [extracellular space] + potassium [extracellular space] ⇌ Cadmium [extracellular space] + H+ [cytosol] + potassium [cytosol] | several | - | BBM1128_RS03615 | -
Kt1r: potassium transport via uniport reversible (facilitated diffusion) | potassium [extracellular space] ⇌ potassium [cytosol] | several | - | - | -
Kt3: potassium proton antiporter irreversible | H+ [extracellular space] + potassium [cytosol] → H+ [cytosol] + potassium [extracellular space] | several | - | BBM1128_RS08020 | -
ZN2t4: Zinc transport out via antiport | H+ [extracellular space] + potassium [extracellular space] + Zinc [cytosol] ⇌ H+ [cytosol] + potassium [cytosol] + Zinc [extracellular space] | several | - | BBM1128_RS03615 | -
ZNabc: zinc transport via ABC system | ATP [cytosol] + H2O [cytosol] + Zinc [extracellular space] → ADP [cytosol] + H+ [cytosol] + phosphate [cytosol] + Zinc [cytosol] | several | 3.6.3.5 | BBM1128_RS00865 and (BBM1128_RS00875 or BBM1128_RS08385) and BBM1128_RS00870 | -
CELLTTRabc: Cellotetraose transport via ATP transporter | ATP [cytosol] + Cellotetrose [extracellular space] + H2O [cytosol] → ADP [cytosol] + Cellotetrose [cytosol] + H+ [cytosol] + phosphate [cytosol] | several | - | - | -
CGLYabc: L-cysteinylglycine transport via ABC system | ATP [cytosol] + L-cysteinylglycine [extracellular space] + H2O [cytosol] → ADP [cytosol] + L-cysteinylglycine [cytosol] + H+ [cytosol] + phosphate [cytosol] | several | - | (BBM1128_RS10685 or BBM1128_RS09015) or BBM1128_RS10210 or (BBM1128_RS02245 or BBM1128_RS02780 or BBM1128_RS10470 or BBM1128_RS03290) or BBM1128_RS10220 | -
CO2t: CO2 Transporter via Diffusion | CO2 [extracellular space] ⇌ CO2 [cytosol] | several | - | - | -
COBALTt5: cobalt transport in/out via permease (no H+) | Co2+ [cytosol] ⇌ Co2+ [extracellular space] | several | - | BBM1128_RS00045 | -
CYSt2r: L-cysteine reversible transport via proton symport | L-cysteine [extracellular space] + H+ [extracellular space] ⇌ L-cysteine [cytosol] + H+ [cytosol] | several | - | - | -
DAPabc: M-diaminopimelic acid ABC transport | meso-2,6-Diaminoheptanedioate [extracellular space] + ATP [cytosol] + H2O [cytosol] → meso-2,6-Diaminoheptanedioate [cytosol] + ADP [cytosol] + H+ [cytosol] + phosphate [cytosol] | several | - | - | -
DCAT: Deoxycholate exporter | deoxycholic acid [cytosol] + H+ [cytosol] ⇌ deoxycholic acid [extracellular space] + H+ [extracellular space] | several | - | - | -
DEXTRINabc: Dextrin uptake via ABC transporter | ATP [cytosol] + Dextrin [extracellular space] + H2O [cytosol] → ADP [cytosol] + Dextrin [cytosol] + H+ [cytosol] + phosphate [cytosol] | several | - | - | -
DRIBabc: Deoxyribose transport via ABC system | ATP [cytosol] + 2-deoxy-D-ribose [extracellular space] + H2O [cytosol] → ADP [cytosol] + 2-deoxy-D-ribose [cytosol] + H+ [cytosol] + phosphate [cytosol] | several | - | BBM1128_RS05340 and (BBM1128_RS05215 or BBM1128_RS00330) and BBM1128_RS05335 and (BBM1128_RS05205 or BBM1128_RS00335 or BBM1128_RS05345 or BBM1128_RS05210) | -
ETOHt2r: ethanol reversible transport via proton symport | Ethanol [extracellular space] + H+ [extracellular space] ⇌ Ethanol [cytosol] + H+ [cytosol] | several | - | - | -
FE2abc: iron (II) transport via ABC system | ATP [cytosol] + Fe2+ [extracellular space] + H2O [cytosol] → ADP [cytosol] + Fe2+ [cytosol] + H+ [cytosol] + phosphate [cytosol] | several | - | - | -
FE3abc: iron (III) transport via ABC system | ATP [cytosol] + Fe3+ [extracellular space] + H2O [cytosol] → ADP [cytosol] + Fe3+ [cytosol] + H+ [cytosol] + phosphate [cytosol] | several | 3.6.3.30 | - | -
FOLte: Folate secretion | Folate [cytosol] → Folate [extracellular space] | several | - | - | -
FORt: formate transport via diffusion | Formate [extracellular space] ⇌ Formate [cytosol] | several | - | - | -
FRUpts: D-fructose transport via PEP:Pyr PTS | D-Fructose [extracellular space] + Phosphoenolpyruvate [cytosol] → D-Fructose 1-phosphate [cytosol] + Pyruvate [cytosol] | several | - | (BBM1128_RS06295 or BBM1128_RS06305) and BBM1128_RS06305 and BBM1128_RS08935 and BBM1128_RS06305 and unknown gene | -
FRUt1r: Transport of D-Fructose via Uniport | D-Fructose [extracellular space] ⇌ D-Fructose [cytosol] | several | - | - | -
FUCt2_1: L-fucose transport via proton symport (2 per proton) | 2 L-fucose [extracellular space] + H+ [extracellular space] ⇌ 2 L-fucose [cytosol] + H+ [cytosol] | several | - | - | -
FUMt2: fumarate irreversible transport via symport | Fumarate [extracellular space] + H+ [extracellular space] → Fumarate [cytosol] + H+ [cytosol] | several | - | - | -
GALAMt2r: galactosamine transport (proton symport) | D-Galactosamine [extracellular space] + H+ [extracellular space] ⇌ D-Galactosamine [cytosol] + H+ [cytosol] | several | - | - | -
GALTpts: Galactitol transport via PEP:Pyr PTS | galactitol [extracellular space] + Phosphoenolpyruvate [cytosol] → Galactitol 1-phosphate [cytosol] + Pyruvate [cytosol] | several | - | unknown genes and BBM1128_RS08935 | -
GALabc: D-galactose transport via ABC system | ATP [cytosol] + D-Galactose [extracellular space] + H2O [cytosol] → ADP [cytosol] + D-Galactose [cytosol] + H+ [cytosol] + phosphate [cytosol] | several | 3.6.3.17 | - | -
GALt2_2: D-Galactose Transport via Proton Symport | D-Galactose [extracellular space] + 2 H+ [extracellular space] ⇌ D-Galactose [cytosol] + 2 H+ [cytosol] | several | - | BBM1128_RS10030 | -
GAMpts: D-glucosamine transport via PEP:Pyr PTS | D-Glucosamine [extracellular space] + Phosphoenolpyruvate [cytosol] → D-Glucosamine 6-phosphate [cytosol] + Pyruvate [cytosol] | several | - | unknown gene and BBM1128_RS08935 | -
GLCabc: D-glucose transport via ABC system | ATP [cytosol] + D-glucose [extracellular space] + H2O [cytosol] → ADP [cytosol] + D-glucose [cytosol] + H+ [cytosol] + phosphate [cytosol] | several | 3.6.3.17 | (BBM1128_RS09705 or BBM1128_RS00190) and (BBM1128_RS00630 or BBM1128_RS00195 or BBM1128_RS09675 or BBM1128_RS09685 or BBM1128_RS10395 or BBM1128_RS00650) and BBM1128_RS00185 | -
GLCpts: D-glucose transport via PEP:Pyr PTS | D-glucose [extracellular space] + Phosphoenolpyruvate [cytosol] → D-Glucose 6-phosphate [cytosol] + Pyruvate [cytosol] | several | - | unknown genes and BBM1128_RS08935 and unknown gene) or ((BBM1128_RS00255 or BBM1128_RS05035) and (BBM1128_RS05035 or BBM1128_RS00255)) | -
GLUt2r: L-glutamate transport via proton symport, reversible | L-glutamate [extracellular space] + H+ [extracellular space] ⇌ L-glutamate [cytosol] + H+ [cytosol] | several | - | - | -
GLYASNabc: Glycyl-L-asparagine transport via ABC system | ATP [cytosol] + Glycyl-L-asparagine [extracellular space] + H2O [cytosol] → ADP [cytosol] + Glycyl-L-asparagine [cytosol] + H+ [cytosol] + phosphate [cytosol] | several | - | (BBM1128_RS09015 or BBM1128_RS10685) or BBM1128_RS10210 or (BBM1128_RS03290 or BBM1128_RS02245 or BBM1128_RS10470 or BBM1128_RS02780) or BBM1128_RS10220 | -
GLYASPabc: Glycyl-L-aspartate transport via ABC system | ATP [cytosol] + Glycyl-L-aspartate [extracellular space] + H2O [cytosol] → ADP [cytosol] + Glycyl-L-aspartate [cytosol] + H+ [cytosol] + phosphate [cytosol] | several | - | (BBM1128_RS09015 or BBM1128_RS10685) or BBM1128_RS10210 or (BBM1128_RS03290 or BBM1128_RS02780 or BBM1128_RS10470 or BBM1128_RS02245) or BBM1128_RS10220 | -
GLYCYSabc: Gly-Cys ABC transporter | ATP [cytosol] + Gly-Cys [extracellular space] + H2O [cytosol] → ADP [cytosol] + Gly-Cys [cytosol] + H+ [cytosol] + phosphate [cytosol] | several | - | (BBM1128_RS09015 or BBM1128_RS10685) or BBM1128_RS10210 or (BBM1128_RS03290 or BBM1128_RS02780 or BBM1128_RS10470 or BBM1128_RS02245) or BBM1128_RS10220 | -
GLYCt: Glycerol Transport via Channel | Glycerol [cytosol] ⇌ Glycerol [extracellular space] | several | - | BBM1128_RS02915 | -
GLYGLNabc: Glycyl-L-glutamine transport via ABC system | ATP [cytosol] + Glycyl-L-glutamine [extracellular space] + H2O [cytosol] → ADP [cytosol] + Glycyl-L-glutamine [cytosol] + H+ [cytosol] + phosphate [cytosol] | several | - | (BBM1128_RS10685 or BBM1128_RS09015) or BBM1128_RS10210 or (BBM1128_RS02245 or BBM1128_RS02780 or BBM1128_RS10470 or BBM1128_RS03290) or BBM1128_RS10220 | -
GLYGLUabc: Glycyl-L-glutamate transport via ABC system | ATP [cytosol] + Glycyl-L-glutamate [extracellular space] + H2O [cytosol] → ADP [cytosol] + Glycyl-L-glutamate [cytosol] + H+ [cytosol] + phosphate [cytosol] | several | - | (BBM1128_RS09015 or BBM1128_RS10685) or BBM1128_RS10210 or (BBM1128_RS03290 or BBM1128_RS02245 or BBM1128_RS02780 or BBM1128_RS10470) or BBM1128_RS10220 | -
GLYLEUPEPT1tc: Transport of Glycylleucine by the Apical Pept1 Amino Acid Transporters | Glycylleucine [extracellular space] + H+ [extracellular space] → Glycylleucine [cytosol] + H+ [cytosol] | several | - | (BBM1128_RS10685 or BBM1128_RS09015) or BBM1128_RS10210 or (BBM1128_RS03290 or BBM1128_RS02780 or BBM1128_RS10470 or BBM1128_RS02245) or BBM1128_RS10220 | -
GLYMETabc: Glycyl-L-methionine transport via ABC system | ATP [cytosol] + Glycyl-L-methionine [extracellular space] + H2O [cytosol] → ADP [cytosol] + Glycyl-L-methionine [cytosol] + H+ [cytosol] + phosphate [cytosol] | several | - | (BBM1128_RS10685 or BBM1128_RS09015) or BBM1128_RS10210 or (BBM1128_RS02780 or BBM1128_RS10470 or BBM1128_RS02245 or BBM1128_RS03290) or BBM1128_RS10220 | -
GLYPHEabc: Glycyl-L-phenylalanine transport via ABC system | ATP [cytosol] + Glycylphenylalanine [extracellular space] + H2O [cytosol] → ADP [cytosol] + Glycylphenylalanine [cytosol] + H+ [cytosol] + phosphate [cytosol] | several | - | (BBM1128_RS10685 or BBM1128_RS09015) or BBM1128_RS10210 or (BBM1128_RS03290 or BBM1128_RS02245 or BBM1128_RS02780 or BBM1128_RS10470) or BBM1128_RS10220 | -
GLYPROabc: Glycyl-L-proline transport via ABC system | ATP [cytosol] + Glycylproline [extracellular space] + H2O [cytosol] → ADP [cytosol] + Glycylproline [cytosol] + H+ [cytosol] + phosphate [cytosol] | several | - | (BBM1128_RS09015 or BBM1128_RS10685) or BBM1128_RS10210 or (BBM1128_RS02780 or BBM1128_RS10470 or BBM1128_RS02245 or BBM1128_RS03290) or BBM1128_RS10220 | -
GLYTYRabc: Glycyl-L-tyrosine transport via ABC system | ATP [cytosol] + Glycyl-L-tyrosine [extracellular space] + H2O [cytosol] → ADP [cytosol] + Glycyl-L-tyrosine [cytosol] + H+ [cytosol] + phosphate [cytosol] | several | - | (BBM1128_RS09015 or BBM1128_RS10685) or BBM1128_RS10210 or (BBM1128_RS02245 or BBM1128_RS10470 or BBM1128_RS02780 or BBM1128_RS03290) or BBM1128_RS10220 | -
H2Ot: H2O Transport via Diffusion | H2O [extracellular space] ⇌ H2O [cytosol] | several | - | - | -
HEMEti: Heme transport via ABC system | ATP [cytosol] + H2O [cytosol] + Protoheme [extracellular space] → ADP [cytosol] + H+ [cytosol] + Protoheme [cytosol] + phosphate [cytosol] | several | 3.6.3.41 | - | -
HG2abc: Mercury (Hg+2) ABC transporter | ATP [cytosol] + H2O [cytosol] + Hg2+ [cytosol] → ADP [cytosol] + H+ [cytosol] + Hg2+ [extracellular space] + phosphate [cytosol] | several | - | BBM1128_RS02910 | -
HISt2r: L-histidine reversible transport via proton symport | H+ [extracellular space] + L-histidine [extracellular space] ⇌ H+ [cytosol] + L-histidine [cytosol] | several | - | - | -
HYXNt: Hypoxanthine Transport | Hypoxanthine [extracellular space] ⇌ Hypoxanthine [cytosol] | several | - | BBM1128_RS04620 | -
ILEabc: L-isoleucine transport via ABC system | ATP [cytosol] + H2O [cytosol] + L-isoleucine [extracellular space] → ADP [cytosol] + H+ [cytosol] + L-isoleucine [cytosol] + phosphate [cytosol] | several | - | BBM1128_RS05640 or BBM1128_RS05660 or BBM1128_RS05650 or BBM1128_RS05645 or BBM1128_RS05655 | -
ILEt2r: L-isoleucine reversible transport via proton symport | H+ [extracellular space] + L-isoleucine [extracellular space] ⇌ H+ [cytosol] + L-isoleucine [cytosol] | several | - | BBM1128_RS06960 | -
ISOMALabc: Isomaltose transport via ABC system | ATP [cytosol] + H2O [cytosol] + Isomaltose, Brachiose [extracellular space] → ADP [cytosol] + H+ [cytosol] + Isomaltose, Brachiose [cytosol] + phosphate [cytosol] | several | - | - | -
LCAT: Lithocholate exporter | lithocholate [cytosol] + H+ [cytosol] ⇌ lithocholate [extracellular space] + H+ [extracellular space] | several | - | - | -
LCTSabc: lactose transport via ABC system (import) | ATP [cytosol] + H2O [cytosol] + Lactose [extracellular space] → ADP [cytosol] + H+ [cytosol] + Lactose [cytosol] + phosphate [cytosol] | several | - | - | -
LEUabc: L-leucine transport via ABC system | ATP [cytosol] + H2O [cytosol] + L-leucine [extracellular space] → ADP [cytosol] + H+ [cytosol] + L-leucine [cytosol] + phosphate [cytosol] | several | - | BBM1128_RS05640 or BBM1128_RS05660 or BBM1128_RS05650 or BBM1128_RS05645 or BBM1128_RS05655 | -
LEUt2r: L-leucine reversible transport via proton symport | H+ [extracellular space] + L-leucine [extracellular space] ⇌ H+ [cytosol] + L-leucine [cytosol] | several | - | BBM1128_RS06960 | -
LNLCt: Linoleic Acid (N-C18:2) Transport in via Diffusion | linoleate [extracellular space] ⇌ linoleate [cytosol] | several | - | - | -
LYSt2r: L-lysine reversible transport via proton symport | H+ [extracellular space] + L-lysine [extracellular space] ⇌ H+ [cytosol] + L-lysine [cytosol] | several | - | - | -
L_LACt2r: L-Lactate Reversible Transport via Proton Symport | H+ [extracellular space] + L-lactate [extracellular space] ⇌ H+ [cytosol] + L-lactate [cytosol] | several | - | - | -
MALTHXabc: maltohexaose transport via ABC system | ATP [cytosol] + H2O [cytosol] + Maltohexaose [extracellular space] → ADP [cytosol] + H+ [cytosol] + Maltohexaose [cytosol] + phosphate [cytosol] | several | - | (BBM1128_RS09225 or BBM1128_RS10630) or (BBM1128_RS00700 or BBM1128_RS09220) or BBM1128_RS00350 or BBM1128_RS09230 | -
MALTTRabc: Maltotriose transport via ABC system | ATP [cytosol] + H2O [cytosol] + maltotriose [extracellular space] → ADP [cytosol] + H+ [cytosol] + maltotriose [cytosol] + phosphate [cytosol] | several | 3.6.3 | (BBM1128_RS10630 or BBM1128_RS09225) and (BBM1128_RS09220 or BBM1128_RS00700) and BBM1128_RS00350 and BBM1128_RS09230 | -
MALTabc: maltose transport via ABC system | ATP [cytosol] + H2O [cytosol] + Maltose [extracellular space] → ADP [cytosol] + H+ [cytosol] + Maltose [cytosol] + phosphate [cytosol] | several | 3.6.3.19 | BBM1128_RS00350 or ((BBM1128_RS09705 or BBM1128_RS00190) and BBM1128_RS00185 and (BBM1128_RS00650 or BBM1128_RS10395 or BBM1128_RS09685 or BBM1128_RS00195 or BBM1128_RS00630 or BBM1128_RS09675)) or ((BBM1128_RS09225 or BBM1128_RS10630) and (BBM1128_RS00700 or BBM1128_RS09220) and BBM1128_RS09230) | -
MALTpts: maltose transport via PEP:Pyr PTS | Maltose [extracellular space] + Phosphoenolpyruvate [cytosol] → Maltose 6-phosphate [cytosol] + Pyruvate [cytosol] | several | - | (BBM1128_RS00255 or BBM1128_RS05035) and unknown gene and (BBM1128_RS00255 or BBM1128_RS05035) and BBM1128_RS08935 | -
MANTRabc: mannotriose transport via ABC transporter | ATP [cytosol] + H2O [cytosol] + mannotriose (beta-1,4) [extracellular space] → ADP [cytosol] + H+ [cytosol] + mannotriose (beta-1,4) [cytosol] + phosphate [cytosol] | several | - | - | -
MANabc: mannose transport via ABC transporter | ATP [cytosol] + H2O [cytosol] + D-Mannose [extracellular space] → ADP [cytosol] + H+ [cytosol] + D-Mannose [cytosol] + phosphate [cytosol] | several | - | - | -
MANpts: D-mannose transport via PEP:Pyr PTS | D-Mannose [extracellular space] + Phosphoenolpyruvate [cytosol] → D-Mannose 6-phosphate [cytosol] + Pyruvate [cytosol] | several | - | BBM1128_RS08935 and unknown genes | -
MELIBabc: melibiose transport via ABC system (import) | ATP [cytosol] + H2O [cytosol] + Melibiose [extracellular space] → ADP [cytosol] + H+ [cytosol] + Melibiose [cytosol] + phosphate [cytosol] | several | - | - | -
METALAabc: L-methionyl-L-alanine transport via ABC system | ATP [cytosol] + H2O [cytosol] + L-methionyl-L-alanine [extracellular space] → ADP [cytosol] + H+ [cytosol] + L-methionyl-L-alanine [cytosol] + phosphate [cytosol] | several | - | (BBM1128_RS09015 or BBM1128_RS10685) or BBM1128_RS10210 or (BBM1128_RS02780 or BBM1128_RS10470 or BBM1128_RS02245 or BBM1128_RS03290) or BBM1128_RS10220 | -
METDabc: D-methionine transport via ABC system | ATP [cytosol] + H2O [cytosol] + D-Methionine [extracellular space] → ADP [cytosol] + H+ [cytosol] + D-Methionine [cytosol] + phosphate [cytosol] | several | - | unknown gene and BBM1128_RS01050 and BBM1128_RS01060 | -
METSOX1abc: L-methionine S-oxide transport via ABC system | ATP [cytosol] + H2O [cytosol] + L-Methionine Sulfoxide [extracellular space] → ADP [cytosol] + H+ [cytosol] + L-Methionine Sulfoxide [cytosol] + phosphate [cytosol] | several | - | unknown gene and BBM1128_RS01050 and BBM1128_RS01060 | -
METSOX2abc: L-methionine R-oxide transport via ABC system | ATP [cytosol] + H2O [cytosol] + L-methionine-R-sulfoxide [extracellular space] → ADP [cytosol] + H+ [cytosol] + L-methionine-R-sulfoxide [cytosol] + phosphate [cytosol] | several | - | BBM1128_RS01060 and unknown gene and BBM1128_RS01050 | -
METabc: L-methionine transport via ABC system | ATP [cytosol] + H2O [cytosol] + L-methionine [extracellular space] → ADP [cytosol] + H+ [cytosol] + L-methionine [cytosol] + phosphate [cytosol] | several | - | BBM1128_RS01060 and unknown gene and BBM1128_RS01050 | -
MK7te: Menaquinone secretion (menaquinone 7) | Menaquinone 7 [extracellular space] → Menaquinone 7 [cytosol] | several | - | - | -
MNLpts: mannitol transport via PEP:Pyr PTS | D-Mannitol [extracellular space] + Phosphoenolpyruvate [cytosol] → D-Mannitol 1-phosphate [cytosol] + Pyruvate [cytosol] | several | - | unknown genes and BBM1128_RS08935 and unknown genes | -
MNt2: manganese transport in via proton symport | H+ [extracellular space] + Mn2+ [extracellular space] → H+ [cytosol] + Mn2+ [cytosol] | several | - | BBM1128_RS03695 | -
MTHFTe: Transport of Thf, Extracellular | 5-Methyltetrahydrofolate [cytosol] → 5-Methyltetrahydrofolate [extracellular space] | several | - | - | -
NACt2r: Nicotinic acid transport by proton symport reversible | H+ [cytosol] + Nicotinate [cytosol] ⇌ H+ [extracellular space] + Nicotinate [extracellular space] | several | - | - | -
NAt3_1: Sodium Proton Antiporter (H:Na Is 1:1) | H+ [extracellular space] + Sodium [cytosol] ⇌ H+ [cytosol] + Sodium [extracellular space] | several | - | BBM1128_RS01145 or BBM1128_RS00215 or (BBM1128_RS00215 and unknown gene) | -
NH4tb: Transport of Ammonium ion | Ammonium [extracellular space] ⇌ Ammonium [cytosol] | several | 3.2.1.18 | - | -
O2t5i: O2 transport in via diffusion | O2 [extracellular space] → O2 [cytosol] | several | - | - | -
OROte: Orotate Transporter | H+ [extracellular space] + Orotate [extracellular space] → H+ [cytosol] + Orotate [cytosol] | several | - | - | -
PBt: Lead (Pb+2) ABC transporter | ATP [cytosol] + H2O [cytosol] + Lead [cytosol] → ADP [cytosol] + H+ [cytosol] + Lead [extracellular space] + phosphate [cytosol] | several | - | BBM1128_RS02910 | -
PHEt2r: L-phenylalanine reversible transport via proton symport | H+ [extracellular space] + L-phenylalanine [extracellular space] ⇌ H+ [cytosol] + L-phenylalanine [cytosol] | several | - | BBM1128_RS10370 and unknown gene | -
PIabc: phosphate transport via ABC system | ATP [cytosol] + H2O [cytosol] + phosphate [extracellular space] → ADP [cytosol] + H+ [cytosol] + 2 phosphate [cytosol] | several | 3.6.3.27 | BBM1128_RS04630 and BBM1128_RS04635 and BBM1128_RS04625 and BBM1128_RS04640 | -
PIt6b: Transport of Orthophosphate | H+ [extracellular space] + phosphate [extracellular space] ⇌ H+ [cytosol] + phosphate [cytosol] | several | 3.2.1.18 | BBM1128_RS01410 | -
PNTOabc: Pantothenate transport via ECF transporter | ATP [cytosol] + H2O [cytosol] + (R)-Pantothenate [extracellular space] → ADP [cytosol] + H+ [cytosol] + phosphate [cytosol] + (R)-Pantothenate [cytosol] | several | - | - | -
PPIt2e: Diphosphate export via proton symport | H+ [cytosol] + Diphosphate [cytosol] → H+ [extracellular space] + Diphosphate [extracellular space] | several | - | BBM1128_RS01410 | -
PROt2r: L-Proline Reversible Transport via Proton Symport | H+ [extracellular space] + L-proline [extracellular space] ⇌ H+ [cytosol] + L-proline [cytosol] | several | - | - | -
PYDAMtr: Transport of Pyridoxamine via Diffusion | Pyridoxamine [extracellular space] ⇌ Pyridoxamine [cytosol] | several | - | - | -
PYDXNtr: Transport of Pyridoxine via Diffusion | Pyridoxine [extracellular space] ⇌ Pyridoxine [cytosol] | several | - | - | -
PYDXtr: Transport of Pyridoxal | Pyridoxal [extracellular space] ⇌ Pyridoxal [cytosol] | several | - | - | -
RAFFabc: raffinose transport via ABC system (import) | ATP [cytosol] + H2O [cytosol] + Raffinose [extracellular space] → ADP [cytosol] + H+ [cytosol] + phosphate [cytosol] + Raffinose [cytosol] | several | - | - | -
RIBFLVt2r: riboflavin transport in via proton symport reversible | H+ [extracellular space] + Riboflavin [extracellular space] ⇌ H+ [cytosol] + Riboflavin [cytosol] | several | - | BBM1128_RS06580 | -
SALCpts: salicin transport via PEP:Pyr PTS | Phosphoenolpyruvate [cytosol] + Salicin [extracellular space] → Pyruvate [cytosol] + Salicin 6-phosphate [cytosol] | several | - | BBM1128_RS08935 and BBM1128_RS04130 and BBM1128_RS04130 and BBM1128_RS04130 and unknown gene | -
SBTpts: D sorbitol transport via PEPPyr PTS | Phosphoenolpyruvate [cytosol] + D-glucitol [extracellular space] → Pyruvate [cytosol] + D-Sorbitol 6-phosphate [cytosol] | several | - | unknown genes and BBM1128_RS08935 and unknown gene | -
SERt2r: L-serine reversible transport via proton symport | H+ [extracellular space] + L-serine [extracellular space] ⇌ H+ [cytosol] + L-serine [cytosol] | several | - | - | -
SO4t2: sulfate transport in via proton symport | H+ [extracellular space] + sulfate [extracellular space] ⇌ H+ [cytosol] + sulfate [cytosol] | several | - | - | -
SPMDabc: spermidine transport via ABC system | ATP [cytosol] + H2O [cytosol] + Spermidine [extracellular space] → ADP [cytosol] + H+ [cytosol] + phosphate [cytosol] + Spermidine [cytosol] | several | 3.6.3.31 | - | -
STYSabc: stachyose transport via ABC system (import) | ATP [cytosol] + H2O [cytosol] + Stachyose [extracellular space] → ADP [cytosol] + H+ [cytosol] + phosphate [cytosol] + Stachyose [cytosol] | several | - | - | -
SUCCt2r: succinate transport via proton symport | H+ [extracellular space] + Succinate [extracellular space] ⇌ H+ [cytosol] + Succinate [cytosol] | several | - | - | -
SUCpts: sucrose transport via PEP:Pyr PTS | Phosphoenolpyruvate [cytosol] + Sucrose [extracellular space] → Pyruvate [cytosol] + Sucrose 6-phosphate [cytosol] | several | 2.7.1.69 | unknown genes and BBM1128_RS08935 | -
THFte: Tetrahydrofolate secretion | 5,6,7,8-Tetrahydrofolate [cytosol] → 5,6,7,8-Tetrahydrofolate [extracellular space] | several | - | - | -
THRt2r: L-threonine reversible transport via proton symport | H+ [extracellular space] + L-threonine [extracellular space] ⇌ H+ [cytosol] + L-threonine [cytosol] | several | - | - | -
TREpts: trehalose transport via PEP:Pyr PTS | Phosphoenolpyruvate [cytosol] + Trehalose [extracellular space] → Pyruvate [cytosol] + alpha,alpha-Trehalose 6-phosphate [cytosol] | several | 2.7.1.69 | BBM1128_RS08935 and unknown genes | -
TRPt2r: L-tryptophan reversible transport via proton symport | H+ [extracellular space] + L-tryptophan [extracellular space] ⇌ H+ [cytosol] + L-tryptophan [cytosol] | several | - | BBM1128_RS10370 | -
TYRt2r: L-tyrosine reversible transport via proton symport | H+ [extracellular space] + L-tyrosine [extracellular space] ⇌ H+ [cytosol] + L-tyrosine [cytosol] | several | - | BBM1128_RS10370 | -
UREAt: Urea Transport via Facilitate Diffusion | Urea [extracellular space] ⇌ Urea [cytosol] | several | - | - | -
VALabc: L-valine transport via ABC system | ATP [cytosol] + H2O [cytosol] + L-valine [extracellular space] → ADP [cytosol] + H+ [cytosol] + phosphate [cytosol] + L-valine [cytosol] | several | - | BBM1128_RS05640 or BBM1128_RS05660 or BBM1128_RS05650 or BBM1128_RS05645 or BBM1128_RS05655 | -
VALt2r: L-valine reversible transport via proton symport | H+ [extracellular space] + L-valine [extracellular space] ⇌ H+ [cytosol] + L-valine [cytosol] | several | - | BBM1128_RS06960 | -
XANt2r: xanthine transport in via proton symport | H+ [extracellular space] + Xanthine [extracellular space] ⇌ H+ [cytosol] + Xanthine [cytosol] | several | - | BBM1128_RS09180 or BBM1128_RS01495 | -
XYLOTTRabc: Xylotetraose transport via ABC system | ATP [cytosol] + H2O [cytosol] + Xylooligosaccharide, xylotetraose [extracellular space] → ADP [cytosol] + H+ [cytosol] + phosphate [cytosol] + Xylooligosaccharide, xylotetraose [cytosol] | several | - | - | -
XYLt: D-Xylose Reversible Transport | aldehydo-D-xylose [extracellular space] ⇌ aldehydo-D-xylose [cytosol] | several | - | BBM1128_RS10030 | -
r2137: Major Facilitator(MFS) TCDB:2.A.1.14.6 | Chloride [extracellular space] ⇌ Chloride [cytosol] | several | - | BBM1128_RS01105 or BBM1128_RS09330 | -
CBLTDe: Release of B12 by SIMPle Diffusion | Adenosylcobalamin [cytosol] → Adenosylcobalamin [extracellular space] | several | - | - | -
CBLtle: Transport of Adenosylcobalamin into the Intestine | Adenosylcobalamin [extracellular space] → Adenosylcobalamin [cytosol] | several | - | - | -
Cuabc: Copper transport via ABC system | ATP [cytosol] + Cu2+ [extracellular space] + H2O [cytosol] → ADP [cytosol] + Cu2+ [cytosol] + H+ [cytosol] + phosphate [cytosol] | several | 3.6.3.4 | BBM1128_RS02910 | -
Cut1: Copper export via ATPase | ATP [cytosol] + Cu2+ [cytosol] + H2O [cytosol] → ADP [cytosol] + Cu2+ [extracellular space] + H+ [cytosol] + phosphate [cytosol] | several | 3.6.3, 3.6.3.4 | BBM1128_RS02910 | -
MG2abc: magnesium transport via ABC system | ATP [cytosol] + H2O [cytosol] + magnesium [extracellular space] → ADP [cytosol] + H+ [cytosol] + magnesium [cytosol] + phosphate [cytosol] | several | 3.6.3.2 | - | -
MGt5: magnesium transport in/out via permease (no H+) | magnesium [cytosol] ⇌ magnesium [extracellular space] | several | - | BBM1128_RS00045 | -
RIBABCte: D-ribose transport out via ABC system | ATP [cytosol] + H2O [cytosol] + D-ribose [cytosol] → ADP [cytosol] + H+ [cytosol] + phosphate [cytosol] + D-ribose [extracellular space] | several | - | (BBM1128_RS05215 or BBM1128_RS00330) and BBM1128_RS05335 and (BBM1128_RS05345 or BBM1128_RS05210 or BBM1128_RS05205 or BBM1128_RS00335) and BBM1128_RS05340 | -
RIBabc: D-ribose transport via ABC system | ATP [cytosol] + H2O [cytosol] + D-ribose [extracellular space] → ADP [cytosol] + H+ [cytosol] + phosphate [cytosol] + D-ribose [cytosol] | several | 3.6.3.17 | BBM1128_RS05340 and BBM1128_RS05335 and (BBM1128_RS05210 or BBM1128_RS05345 or BBM1128_RS00335 or BBM1128_RS05205) and (BBM1128_RS05215 or BBM1128_RS00330) | -
THMabc: thiamine transport via ABC system | ATP [cytosol] + H2O [cytosol] + Thiamin [extracellular space] → ADP [cytosol] + H+ [cytosol] + phosphate [cytosol] + Thiamin [cytosol] | several | - | (unknown gene and BBM1128_RS02340 and unknown gene) or (BBM1128_RS07890 and BBM1128_RS07895 and unknown gene) | -
THMte: Thiamine export via diffusion | Thiamin [cytosol] → Thiamin [extracellular space] | several | - | - | -